Gut microbiome atlas model msp_1205: Glyoxylate and dicarboxylate metabolism
Organism: Comamonas kerstersii (metagenomic species pangenome msp_1205)
14 reactions.
The model file names no subsystems; reactions are grouped by the subsystem or pathway that their identifiers have in BiGG, VMH, KEGG or MetaCyc, so a group may be only a fragment of its pathway.

1. Isocitrate glyoxylate-lyase (rxn00336), EC 4.1.3.1
   Isocitrate → Succinate + Glyoxalate  (cytosol)

2. Glycolate:NADP+ oxidoreductase (rxn00324), EC 1.1.1.79, 1.1.1.26
   NADPH + Glyoxalate + H+ → NADP + Glycolate  (cytosol)

3. (S)-2-Hydroxy-acid:oxygen 2-oxidoreductase (rxn00333), EC 1.1.3.15
   O2 + Glycolate → H2O2 + Glyoxalate  (cytosol)

4. Glycolate:NAD+ oxidoreductase (rxn00512), EC 1.1.1.26, 1.1.1.29
   NADH + Glyoxalate + H+ → NAD + Glycolate  (cytosol)

5. 10-Formyltetrahydrofolate amidohydrolase (rxn00691), EC 3.5.1.10
   H2O + 10-Formyltetrahydrofolate → Formate + H+ + Tetrahydrofolate  (cytosol)

6. Formate:NAD+ oxidoreductase (rxn00371), EC 1.2.1.2
   NAD + Formate → NADH + CO2  (cytosol)

7. glycine synthase (rxn00908), EC 2.1.2.10
   NAD + Glycine + Tetrahydrofolate ⇌ NADH + CO2 + NH3 + 5-10-Methylenetetrahydrofolate  (cytosol)

8. 2-Phosphoglycolate phosphohydrolase (rxn00980), EC 3.1.3.18
   H2O + 2-Phosphoglycolate → Phosphate + H+ + Glycolate  (cytosol)

9. Hydroxypyruvate ketol-isomerase (rxn01015), EC 5.3.1.22
   Hydroxypyruvate ⇌ Tartronate semialdehyde  (cytosol)

10. (R)-Glycerate:NAD+ oxidoreductase (rxn01280), EC 1.1.1.60
   NADH + H+ + Tartronate semialdehyde → NAD + Glycerate  (cytosol)

11. (R)-Glycerate:NADP+ oxidoreductase (rxn01281), EC 1.1.1.60
   NADPH + H+ + Tartronate semialdehyde → NADP + Glycerate  (cytosol)

12. meso-Tartaric acid:NAD+ oxidoreductase (rxn01847), EC 1.1.1.93
   NADH + H+ + Oxaloglycolate → NAD + meso-Tartrate  (cytosol)

13. tartrate dehydrogenase (rxn04143), EC 1.1.1.93
   NADH + H+ + Oxaloglycolate → NAD + Tartrate  (cytosol)

14. L-Glutamate:ferredoxin oxidoreductase (transaminating) (rxn12822), EC 1.4.7.1
   2-Oxoglutarate + L-Glutamine + 2 H+ + 2 Reducedferredoxin → 2 L-Glutamate + 2 Oxidizedferredoxin  (cytosol)